Benzoate degradation in Staphylococcus aureus M1
Subsystem of Path2Models BMID000000142327, a genome-scale metabolic model of Staphylococcus aureus M1. It holds 4 reactions and 5 genes.
The model assigns no subsystems; reactions are grouped by the KEGG pathway of their KEGG reaction, so a group may be only a fragment of its pathway. Arrows are two-way because the pipeline did not curate directions.

- CoA + acetoacetyl-CoA(4-) ⇌ 2 acetyl-CoA(4-) in the intracellular. Acetyl-CoA:acetyl-CoA C-acetyltransferase (EC 2.3.1.16, 2.3.1.9), encoded by BN843_3600 or BN843_5690.
- H(+) + NADH(2-) + acetyl-CoA(4-) ⇌ CoA + acetaldehyde + NAD(+) in the intracellular. acetaldehyde:NAD+ oxidoreductase (CoA-acetylating) (EC 1.2.1.10), encoded by BN843_1530.
- H(+) + acetoacetyl-CoA(4-) + NADPH ⇌ (S)-3-hydroxybutanoyl-CoA(4-) + NADP(+) in the intracellular. (S)-3-Hydroxybutanoyl-CoA:NADP+ oxidoreductase (EC 1.1.1.157, 1.1.1.35), encoded by BN843_2300.
- (3E)-2-oxohex-3-enedioate ⇌ (3E)-2-oxohex-3-enedioate in the intracellular. R03966 (EC 5.3.2.-, 5.3.2.6), encoded by BN843_12770.